bin8.mdl (vicru93/Community-scale-metabolic-modelling-in-AD): Cell Envelope Biosynthesis
Organism: an organism or community that the file does not name
3 reactions and 4 genes.
The model file names no subsystems; reactions are grouped by the subsystem or pathway that their identifiers have in BiGG, VMH, KEGG or MetaCyc, so a group may be only a fragment of its pathway.

1. acyl-[acyl-carrier-protein] synthetase  (n-C16:1), EC 6.2.1.20
   ATP + ACP + hexadecenoate => PPi + AMP + 2 H+ + Hexadecenoyl-ACP  (cytosol)
   Genes: bin8_SPAdes_re-assembly_contigs.fa_assembly.RAST.CDS.499 and bin8_SPAdes_re-assembly_contigs.fa_assembly.RAST.CDS.499_mRNA and bin8_SPAdes_re-assembly_contigs.fa_assembly.RAST.CDS.1291_mRNA and bin8_SPAdes_re-assembly_contigs.fa_assembly.RAST.CDS.1291
   MetaNetX MNXR135718

2. laurate-[acyl-carrier-protein] ligase, EC 6.2.1.20
   ATP + ddca + ACP => PPi + AMP + H+ + Dodecanoyl-ACP  (cytosol)
   Genes: bin8_SPAdes_re-assembly_contigs.fa_assembly.RAST.CDS.499 and bin8_SPAdes_re-assembly_contigs.fa_assembly.RAST.CDS.499_mRNA and bin8_SPAdes_re-assembly_contigs.fa_assembly.RAST.CDS.1291_mRNA and bin8_SPAdes_re-assembly_contigs.fa_assembly.RAST.CDS.1291
   MetaNetX MNXR117984

3. acyl-[acyl-carrier-protein] synthetase  (n-C14:1), EC 6.2.1.20
   ATP + ACP + tetradecenoate => PPi + AMP + 2 H+ + Tetradecenoyl-ACP  (cytosol)
   Genes: bin8_SPAdes_re-assembly_contigs.fa_assembly.RAST.CDS.499 and bin8_SPAdes_re-assembly_contigs.fa_assembly.RAST.CDS.499_mRNA and bin8_SPAdes_re-assembly_contigs.fa_assembly.RAST.CDS.1291_mRNA and bin8_SPAdes_re-assembly_contigs.fa_assembly.RAST.CDS.1291
   MetaNetX MNXR135716